Lactobacillus johnsonii strain UMNLJ22 (Tjmoutinho/Lactobacillus): Exchange and demand reactions
Organism: Lactobacillus johnsonii
89 reactions.

Boundary reactions, extracellular, both ways: H+; L-methionine R-oxide; Pb; Glycine; L-alanylglycine; ala-L-Thr-L; ala-L-glu-L; Salicin; Cd2+; GLUM; D-Fructose; Glycerol-3-phosphate; H2O; Cu2+; D-Mannitol; Cys-Gly; L-Arginine; Ornithine; Maltose; Glycerol; Gly-Met; Phosphate; L-Methionine; Zn2+; ala-L-asp-L; Sucrose; Dulcose; Gly-Phe; D-Serine; L-Serine; D-Methionine; N-Acetyl-D-glucosamine; Butyro-betaine; Gly-Cys; Ursin; XAN; Gly-Gln; Sorbitol; D-Alanine; Mg; D-Mannose; BET; Gly-Tyr; fe3; Na+; Mn2+; Co2+; ARSENOBETAINE; L-Methionine S-oxide; Hg2+; Ala-Leu; gly-asp-L; D-Glucose; TRHL; D-Ribose; HYXN; crotonobetaine; gly-pro-L; Gly-Leu; O2; gly-glu-L; Ala-Gln; Uracil; met-L-ala-L; gly-asn-L; K+; Ala-His; Thiamin; CELB; CO2; Dephospho-CoA; Ca2+; Spermidine; Folate; L-Valine; ocdca; L-Lysine; meso-2,6-Diaminopimelate; NADP; L-Tryptophan; Riboflavin; Putrescine; L-Isoleucine; Sulfate; Cl-; Heme; CoA; Menaquinone 7.

Boundary reactions, cytosol, both ways: Biomass.